# Degradation of aromatic compounds - Passer montanus (Eurasian tree sparrow)
KEGG pathway pmoa01220
Organism: Passer montanus (Eurasian tree sparrow) (Eukaryotes > Animals > Birds > Passeriformes)
The steps and any description are KEGG's general ones. This genome's genes are matched to them by orthology.
Class: Pathway map

Reactions
epsilon-Caprolactone => 6-Hydroxyhexanoic acid. epsilon-Caprolactone + H2O <=> 6-Hydroxyhexanoic acid (R03751, EC 3.1.1.17). Catalysed by gluconolactonase: 120510189, 120510190.
6-Hydroxyhexanoic acid => Adipate semialdehyde. 6-Hydroxyhexanoic acid + NADP+ <=> Adipate semialdehyde + NADPH + H+ (R05231, EC 1.1.1.2). Catalysed by alcohol dehydrogenase (NADP+): AKR1A1 (120503262).
1-Hydroxymethylnaphthalene => 1-Naphthaldehyde. 1-Hydroxymethylnaphthalene + NAD+ <=> 1-Naphthaldehyde + NADH + H+ (R06917, EC 1.1.1.1). Catalysed by S-(hydroxymethyl)glutathione dehydrogenase / alcohol dehydrogenase: 120502848.
(2-Naphthyl)methanol => 2-Naphthaldehyde. (2-Naphthyl)methanol + NAD+ <=> 2-Naphthaldehyde + NADH + H+ (R06927, EC 1.1.1.1). Catalysed by S-(hydroxymethyl)glutathione dehydrogenase / alcohol dehydrogenase: 120502848.
